One subsystem of 2173.0 (lanl/friendlyNets), a genome-scale metabolic model of Methanobrevibacter smithii: 10 reactions and 15 genes.
The model file names no subsystems; reactions are grouped by the subsystem or pathway that their identifiers have in BiGG, VMH, KEGG or MetaCyc, so a group may be only a fragment of its pathway.

reaction | equation | compartment | EC | gene rule | PMID
Carbon-dioxide:ammonia ligase (ADP-forming,carbamate-phosphorylating) | H2O + 2 ATP + CO2 + NH3 -> Carbamoylphosphate + 2 ADP + Phosphate + 3 H+ | cytosol | 6.3.4.16, 6.3.4.16- | BDF81915.1 | -
L-Citrulline:L-aspartate ligase (AMP-forming) | Citrulline + ATP + L-Aspartate -> PPi + AMP + 2 H+ + L-Argininosuccinate | cytosol | 6.3.4.5 | BDF82710.1 | -
2-(Nomega-L-arginino)succinate arginine-lyase (fumarate-forming) | L-Argininosuccinate <-> L-Arginine + Fumarate | cytosol | 4.3.2.1 | BDF81874.1 | -
L-aspartate:L-glutamine amido-ligase (AMP-forming) | L-Glutamine + H2O + ATP + L-Aspartate -> L-Asparagine + PPi + AMP + L-Glutamate + 2 H+ | cytosol | 6.3.5.4 | BDF81905.1 | -
L-glutamine:D-fructose-6-phosphate isomerase (deaminating) | L-Glutamine + D-fructose-6-phosphate <-> D-Glucosamine phosphate + L-Glutamate | cytosol | 2.6.1.16 | BDF82224.1 | -
L-Glutamate:ammonia ligase (ADP-forming) | ATP + NH3 + L-Glutamate -> ADP + Phosphate + L-Glutamine + H+ | cytosol | 6.3.1.2 | BDF83039.1 | -
L-Glutamine amidohydrolase | H2O + L-Glutamine -> NH3 + L-Glutamate | cytosol | 3.5.1.2, 3.5.1.38, 6.3.5.4 | BDF81580.1 or BDF81579.1 | -
L-Glutamate:NADP+ oxidoreductase (deaminating) | H2O + NADP + L-Glutamate <-> NADPH + NH3 + 2-Oxoglutarate + H+ | cytosol | 1.4.1.3, 1.4.1.4 | BDF82031.1 or BDF81693.1 or BDF82507.1 | -
L-Aspartate:2-oxoglutarate aminotransferase | 2-Oxoglutarate + L-Aspartate <-> L-Glutamate + Oxaloacetate | cytosol | 2.6.1.1 | BDF81456.1 or BDF82015.1 or BDF82408.1 or BDF81456.1 or BDF83123.1 or BDF82015.1 or BDF82408.1 | -
L-Glutamate:NADP+ oxidoreductase (transaminating) | NADP + 2 L-Glutamate <-> NADPH + 2-Oxoglutarate + L-Glutamine + H+ | cytosol | 1.4.1.13 | BDF82031.1 or BDF81693.1 | -

Subsystem: Alanine, aspartate and glutamate metabolism